A KEGG organism pathway
Organism: Mycobacterium intracellulare subsp. chimaera (Prokaryotes > Bacteria > Actinomycetota > Mycobacterium)
Genes are placed on KEGG's reference pathway by orthology. The organism may not use every step.

[Reactions]
- Cyclohexanone => epsilon-Caprolactone. Cyclohexanone + Oxygen + NADPH + H+ <=> epsilon-Caprolactone + NADP+ + H2O (R02231, EC 1.14.13.22). Catalysed by cyclohexanone monooxygenase: AN480_25660, AN480_26135.
- epsilon-Caprolactone => 6-Hydroxyhexanoic acid. epsilon-Caprolactone + H2O <=> 6-Hydroxyhexanoic acid (R03751, EC 3.1.1.83). Catalysed by epsilon-lactone hydrolase: AN480_03940, AN480_04150.
- Adipyl-CoA => 5-Carboxy-2-pentenoyl-CoA. Adipyl-CoA + FAD <=> 5-Carboxy-2-pentenoyl-CoA + FADH2 (R06943, EC 1.3.99.-). Catalysed by acyl-CoA dehydrogenase: AN480_08050.
- 5-Carboxy-2-pentenoyl-CoA => (3S)-3-Hydroxyadipyl-CoA. 5-Carboxy-2-pentenoyl-CoA + H2O <=> (3S)-3-Hydroxyadipyl-CoA (R06942, EC 4.2.1.17). Catalysed by enoyl-CoA hydratase: AN480_06590, AN480_08590, AN480_16445, AN480_19710; 3-hydroxyacyl-CoA dehydrogenase / enoyl-CoA hydratase / 3-hydroxybutyryl-CoA epimerase: AN480_05415.
- (3S)-3-Hydroxyadipyl-CoA => 3-Oxoadipyl-CoA. (3S)-3-Hydroxyadipyl-CoA + NAD+ <=> 3-Oxoadipyl-CoA + NADH + H+ (R06941, EC 1.1.1.35). Catalysed by 3-hydroxyacyl-CoA dehydrogenase / enoyl-CoA hydratase / 3-hydroxybutyryl-CoA epimerase: AN480_05415.
- Cyclohexane => Cyclohexanol. Cyclohexane + Oxygen + NADH + H+ <=> Cyclohexanol + NAD+ + H2O (R06945, EC 1.14.15.3). Catalysed by alkane 1-monooxygenase: AN480_21395.

[Compounds on the reference map, across all species]
Cyclohexanone; Cyclohexylamine; Cyclohexanol; 2-Hydroxycyclohexan-1-one; N-(6-Aminohexanoyl)-6-aminohexanoate; epsilon-Caprolactone; 3-Oxoadipyl-CoA; 6-Aminohexanoate; Cyclohexylsulfamate; 6-Hydroxyhexan-6-olide; trans-1,2-Cyclohexanediol; 1,8-Diazacyclotetradecane-2,9-dione; Adipate semialdehyde; 6-Hydroxyhexanoic acid; Adipate; Cyclohexane-1,2-dione; epsilon-Caprolactam; Cyclohexane; N-Cyclohexylformamide; Cyclohexyl isocyanide; cis-1,2-Cyclohexanediol; Adipyl-CoA; 5-Carboxy-2-pentenoyl-CoA; (3S)-3-Hydroxyadipyl-CoA; [N-(6-Aminohexanoyl)]n; 6-Aminohexanoate cyclic oligomer

Name of this pathway: Caprolactam degradation - Mycobacterium intracellulare subsp. chimaera
KEGG pathway mchi00930
Class: Metabolism > Xenobiotics biodegradation and metabolism

[Related pathways]
- Benzoate degradation
